GCM_P1_P5 (itsamit/GCM): Reactions with no subsystem (part 2 of 5)
Organism: an organism or community that the file does not name
748 reactions and 508 genes.

181. Lysophospholipase L1 (2-acylglycerophosphotidate, n-C14:0) (periplasm) (rxn08797_c0bsp), EC 3.1.1.5
   1-tetradecanoyl-sn-glycerol + H2O ⇌ H+ + Glycerol-3-phosphate + Myristic  (c0bsp)
   Genes: fig|6666666.1000596.peg.2626

182. Phosphatidylglycerol synthase (n-C12:0) (rxn09108_c0bsp), EC 2.7.8.5
   Glycerol-3-phosphate + CDP-1,2-didodecanoylglycerol ⇌ Phosphatidylglycerophosphate + CMP  (c0bsp)
   Genes: fig|6666666.1000596.peg.645

183. Phosphatidylglycerol synthase (n-C16:1) (rxn09112_c0bsp), EC 2.7.8.5
   Glycerol-3-phosphate + CDP-1,2-dihexadec-9-enoylglycerol ⇌ Phosphatidylglycerophosphate + CMP  (c0bsp)
   Genes: fig|6666666.1000596.peg.645

184. isoheptadecanoyl-glycerol-3-phosphate O-acyltransferase (rxn10205_c0bsp), EC 2.3.1.15
   fa11coa + Glycerol-3-phosphate → 1-isoheptadecanoyl-sn-glycerol 3-phosphate + CoA  (c0bsp)
   Genes: unknown gene

185. isoheptadecanoyl-1-acylglycerol-3-phosphate O-acyltransferase (rxn10214_c0bsp), EC 2.3.1.51
   fa11coa + 1-isoheptadecanoyl-sn-glycerol 3-phosphate → 1,2-diisoheptadecanoyl-sn-glycerol 3-phosphate + H+ + CoA  (c0bsp)
   Genes: unknown gene

186. isoheptadecanoyl-Diacylglycerol kinase (rxn10253_c0bsp), EC 2.7.1.107
   1,2-Diisoheptadecanoyl-sn-glycerol + ATP ⇌ 1,2-diisoheptadecanoyl-sn-glycerol 3-phosphate + ADP  (c0bsp)
   Genes: fig|6666666.1000596.peg.2128

187. isoheptadecanoyl-phosphatidate cytidylyltransferase (rxn10220_c0bsp), EC 2.7.7.41
   CTP + 1,2-diisoheptadecanoyl-sn-glycerol 3-phosphate ⇌ PPi + H+ + CDP-1,2-diisoheptadecanoylglycerol  (c0bsp)
   Genes: fig|6666666.1000596.peg.596

188. isoheptadecanoyl-CDPdiacylglycerol-serine O-phosphatidyltransferase (rxn10226_c0bsp), EC 2.7.8.8
   CDP-1,2-diisoheptadecanoylglycerol + L-Serine → Diisoheptadecanoylphosphatidylserine + CMP + 2 H+  (c0bsp)
   Genes: fig|6666666.1000596.peg.4127

189. isoheptadecanoyl-phosphatidylserine decarboxylase (rxn10232_c0bsp), EC 4.1.1.65
   2 H+ + Diisoheptadecanoylphosphatidylserine ⇌ Diisoheptadecanoylphosphatidylethanolamine + CO2  (c0bsp)
   Genes: fig|6666666.1000596.peg.4482

190. Lysophospholipase L2 (2-acylglycerophosphoethanolamine, n-C14:0) (rxn08839_c0bsp), EC 3.1.1.5
   2-Acyl-sn-glycero-3-phosphoethanolamine + H2O ⇌ Myristic + H+ + Glycerophosphoethanolamine  (c0bsp)
   Genes: fig|6666666.1000596.peg.2626

191. Lysophospholipase L1 (2-acylglycerophosphoethanolamine, n-C16:1) (periplasm) (rxn08807_c0bsp), EC 3.1.1.5
   1-Acyl-sn-glycero-3-phosphoethanolamine + H2O ⇌ Glycerophosphoethanolamine + hexadecenoate + H+  (c0bsp)
   Genes: fig|6666666.1000596.peg.2626

192. Lysophospholipase L2 (2-acylglycerophosphoethanolamine, n-C12:0) (rxn08838_c0bsp), EC 3.1.1.5
   2-Acyl-sn-glycero-3-phosphoethanolamine + H2O ⇌ H+ + Glycerophosphoethanolamine + ddca  (c0bsp)
   Genes: fig|6666666.1000596.peg.2626

193. Lysophospholipase L1 (2-acylglycerophosphoethanolamine, n-C18:1) (periplasm) (rxn08809_c0bsp), EC 3.1.1.5
   L-2-Lysophosphatidylethanolamine + H2O ⇌ H+ + Glycerophosphoethanolamine + octadecenoate  (c0bsp)
   Genes: fig|6666666.1000596.peg.2626

194. Lysophospholipase L2 (2-acylglycerophosphoethanolamine, n-C16:0) (rxn08841_c0bsp), EC 3.1.1.5
   2-Acyl-sn-glycero-3-phosphoethanolamine + H2O ⇌ Palmitate + H+ + Glycerophosphoethanolamine  (c0bsp)
   Genes: fig|6666666.1000596.peg.2626

195. Lysophospholipase L1 (2-acylglycerophosphoglycerol, n-C16:0) (periplasm) (rxn08813_c0bsp), EC 3.1.1.5
   1-Acyl-sn-glycero-3-phosphoglycerol + H2O ⇌ H+ + Palmitate + Glycerophosphoglycerol  (c0bsp)
   Genes: fig|6666666.1000596.peg.2626

196. Lysophospholipase L2 (2-acylglycerophosphoglycerol, n-C16:0) (rxn08848_c0bsp), EC 3.1.1.5
   2-Acyl-sn-glycero-3-phosphoglycerol + H2O ⇌ H+ + Palmitate + Glycerophosphoglycerol  (c0bsp)
   Genes: fig|6666666.1000596.peg.2626

197. Lysophospholipase L1 (2-acylglycerophosphoethanolamine, n-C16:0) (periplasm) (rxn08806_c0bsp), EC 3.1.1.5
   1-Acyl-sn-glycero-3-phosphoethanolamine + H2O ⇌ H+ + Palmitate + Glycerophosphoethanolamine  (c0bsp)
   Genes: fig|6666666.1000596.peg.2626

198. Lysophospholipase L2 (2-acylglycerophosphoethanolamine, n-C18:1) (rxn08844_c0bsp), EC 3.1.1.5
   2-Acyl-sn-glycero-3-phosphoethanolamine + H2O ⇌ H+ + Glycerophosphoethanolamine + octadecenoate  (c0bsp)
   Genes: fig|6666666.1000596.peg.2626

199. Lysophospholipase L2 (2-acylglycerophosphoethanolamine, n-C18:0) (rxn08843_c0bsp), EC 3.1.1.5
   2-Acyl-sn-glycero-3-phosphoethanolamine + H2O ⇌ H+ + Glycerophosphoethanolamine + ocdca  (c0bsp)
   Genes: fig|6666666.1000596.peg.2626

200. Lysophospholipase L1 (2-acylglycerophosphoethanolamine, n-C14:0) (periplasm) (rxn08804_c0bsp), EC 3.1.1.5
   1-Acyl-sn-glycero-3-phosphoethanolamine + H2O ⇌ H+ + Glycerophosphoethanolamine + Myristic  (c0bsp)
   Genes: fig|6666666.1000596.peg.2626

201. Lysophospholipase L1 (2-acylglycerophosphoethanolamine, n-C12:0) (periplasm) (rxn08803_c0bsp), EC 3.1.1.5
   1-Acyl-sn-glycero-3-phosphoethanolamine + H2O ⇌ H+ + Glycerophosphoethanolamine + ddca  (c0bsp)
   Genes: fig|6666666.1000596.peg.2626

202. Lysophospholipase L1 (2-acylglycerophosphoethanolamine, n-C14:1) (periplasm) (rxn08805_c0bsp), EC 3.1.1.5
   1-Acyl-sn-glycero-3-phosphoethanolamine + H2O ⇌ H+ + Glycerophosphoethanolamine + tetradecenoate  (c0bsp)
   Genes: fig|6666666.1000596.peg.2626

203. Lysophospholipase L2 (2-acylglycerophosphoethanolamine, n-C16:1) (rxn08842_c0bsp), EC 3.1.1.5
   2-Acyl-sn-glycero-3-phosphoethanolamine + H2O ⇌ H+ + Glycerophosphoethanolamine + hexadecenoate  (c0bsp)
   Genes: fig|6666666.1000596.peg.2626

204. Lysophospholipase L1 (2-acylglycerophosphoglycerol, n-C16:1) (periplasm) (rxn08814_c0bsp), EC 3.1.1.5
   1-Acyl-sn-glycero-3-phosphoglycerol + H2O ⇌ H+ + Glycerophosphoglycerol + hexadecenoate  (c0bsp)
   Genes: fig|6666666.1000596.peg.2626

205. Lysophospholipase L2 (2-acylglycerophosphoglycerol, n-C12:0) (rxn08845_c0bsp), EC 3.1.1.5
   2-Acyl-sn-glycero-3-phosphoglycerol + H2O ⇌ H+ + ddca + Glycerophosphoglycerol  (c0bsp)
   Genes: fig|6666666.1000596.peg.2626

206. Lysophospholipase L1 (2-acylglycerophosphoglycerol, n-C12:0) (periplasm) (rxn08810_c0bsp), EC 3.1.1.5
   1-Acyl-sn-glycero-3-phosphoglycerol + H2O ⇌ H+ + ddca + Glycerophosphoglycerol  (c0bsp)
   Genes: fig|6666666.1000596.peg.2626

207. Lysophospholipase L1 (2-acylglycerophosphoglycerol, n-C18:0) (periplasm) (rxn08815_c0bsp), EC 3.1.1.5
   1-Acyl-sn-glycero-3-phosphoglycerol + H2O ⇌ H+ + ocdca + Glycerophosphoglycerol  (c0bsp)
   Genes: fig|6666666.1000596.peg.2626

208. Lysophospholipase L2 (2-acylglycerophosphoglycerol, n-C18:0) (rxn08850_c0bsp), EC 3.1.1.5
   2-Acyl-sn-glycero-3-phosphoglycerol + H2O ⇌ H+ + ocdca + Glycerophosphoglycerol  (c0bsp)
   Genes: fig|6666666.1000596.peg.2626

209. Phospholipase A1 (phosphatidylglycerol, n-C18:0) (periplasm) (rxn09142_c0bsp), EC 3.1.1.32
   ocdca + H+ + 2-Acyl-sn-glycero-3-phosphoglycerol → Phosphatidylglycerol + H2O  (c0bsp)
   Genes: unknown gene

210. stearoyl-cardiolipin synthase (rxn10336_c0bsp)
   2 Phosphatidylglycerol → Stearoylcardiolipin (B. + Glycerol  (c0bsp)
   Genes: unknown gene

211. Phospholipase A2 (phosphatidate, n-C18:0) (periplasm) (rxn09149_c0bsp), EC 3.1.1.4
   ocdca + 2 H+ + 1-octadecanoyl-sn-glycerol → H2O + 1,2-dioctadecanoyl-sn-glycerol  (c0bsp)
   Genes: unknown gene

212. CDP-diacylglycerol synthetase (n-C18:0) (rxn08311_c0bsp), EC 2.7.7.41
   1,2-dioctadecanoyl-sn-glycerol + CTP ⇌ CDP-1,2-dioctadecanoylglycerol + PPi + H+  (c0bsp)
   Genes: fig|6666666.1000596.peg.596

213. Phosphatidylserine syntase (n-C18:0) (rxn09210_c0bsp), EC 2.7.8.8
   L-Serine + CDP-1,2-dioctadecanoylglycerol → CMP + 2 H+ + phosphatidylserine  (c0bsp)
   Genes: fig|6666666.1000596.peg.4127

214. Phosphatidylserine decarboxylase (n-C18:0) (rxn09202_c0bsp), EC 4.1.1.65
   phosphatidylserine + 2 H+ ⇌ phosphatidylethanolamine + CO2  (c0bsp)
   Genes: fig|6666666.1000596.peg.4482

215. diacylglycerol kinase (n-C18:0) (rxn08299_c0bsp), EC 2.7.1.107
   1,2-Diacyl-sn-glycerol + ATP ⇌ ADP + 1,2-dioctadecanoyl-sn-glycerol  (c0bsp)
   Genes: fig|6666666.1000596.peg.2128

216. Lysophospholipase L1 (2-acylglycerophosphoglycerol, n-C14:1) (periplasm) (rxn08812_c0bsp), EC 3.1.1.5
   1-Acyl-sn-glycero-3-phosphoglycerol + H2O ⇌ H+ + Glycerophosphoglycerol + tetradecenoate  (c0bsp)
   Genes: fig|6666666.1000596.peg.2626

217. Lysophospholipase L2 (2-acylglycerophosphoglycerol, n-C14:0) (rxn08846_c0bsp), EC 3.1.1.5
   2-Acyl-sn-glycero-3-phosphoglycerol + H2O ⇌ H+ + Glycerophosphoglycerol + Myristic  (c0bsp)
   Genes: fig|6666666.1000596.peg.2626

218. Lysophospholipase L2 (2-acylglycerophosphoglycerol, n-C18:1) (rxn08851_c0bsp), EC 3.1.1.5
   2-Acyl-sn-glycero-3-phosphoglycerol + H2O ⇌ H+ + Glycerophosphoglycerol + octadecenoate  (c0bsp)
   Genes: fig|6666666.1000596.peg.2626

219. Lysophospholipase L1 (2-acylglycerophosphoglycerol, n-C14:0) (periplasm) (rxn08811_c0bsp), EC 3.1.1.5
   1-Acyl-sn-glycero-3-phosphoglycerol + H2O ⇌ H+ + Glycerophosphoglycerol + Myristic  (c0bsp)
   Genes: fig|6666666.1000596.peg.2626

220. Lysophospholipase L1 (2-acylglycerophosphoglycerol, n-C18:1) (periplasm) (rxn08816_c0bsp), EC 3.1.1.5
   1-Acyl-sn-glycero-3-phosphoglycerol + H2O ⇌ H+ + Glycerophosphoglycerol + octadecenoate  (c0bsp)
   Genes: fig|6666666.1000596.peg.2626

221. Lysophospholipase L2 (2-acylglycerophosphoglycerol, n-C16:1) (rxn08849_c0bsp), EC 3.1.1.5
   2-Acyl-sn-glycero-3-phosphoglycerol + H2O ⇌ H+ + Glycerophosphoglycerol + hexadecenoate  (c0bsp)
   Genes: fig|6666666.1000596.peg.2626

222. fatty-acid--CoA ligase (hexadecenoate), peroxisomal (rxn09450_c0bsp)
   ATP + CoA + hexadecenoate → Hexadecenoyl-CoA + PPi + AMP  (c0bsp)
   Genes: fig|6666666.1000596.peg.1346 or fig|6666666.1000596.peg.1595 or fig|6666666.1000596.peg.4671 or fig|6666666.1000596.peg.1542 or fig|6666666.1000596.peg.1204 or fig|6666666.1000596.peg.2451

223. fatty-acid--CoA ligase (octadecenoate) (rxn09448_c0bsp)
   ATP + CoA + octadecenoate → Octadecenoyl-CoA + PPi + AMP  (c0bsp)
   Genes: fig|6666666.1000596.peg.1595 or fig|6666666.1000596.peg.1346 or fig|6666666.1000596.peg.1204 or fig|6666666.1000596.peg.1542 or fig|6666666.1000596.peg.2451 or fig|6666666.1000596.peg.4671

224. 12-methyl-tetra-decanoyl-ACP:[acyl-carrier-protein] transferase (rxn05451_c0bsp), EC 2.3.1.0
   CoA + 2 H+ + 12-methyl-tetra-decanoyl-ACP ⇌ fa4coa + ACP  (c0bsp)
   Genes: fig|6666666.1000596.peg.1189 or fig|6666666.1000596.peg.514 or fig|6666666.1000596.peg.1909

225. 12-methyl-tridecanoyl-ACP:[acyl-carrier-protein] transferase (rxn05455_c0bsp), EC 2.3.1.0
   CoA + 2 H+ + 12-methyl-tridecanoyl-ACP ⇌ fa1coa + ACP  (c0bsp)
   Genes: fig|6666666.1000596.peg.1909 or fig|6666666.1000596.peg.514 or fig|6666666.1000596.peg.1189

226. 15-methyl-hexa-decanoyl-ACP:[acyl-carrier-protein] transferase (rxn05454_c0bsp), EC 2.3.1.0
   CoA + 2 H+ + 15-methyl-hexa-decanoyl-ACP ⇌ fa11coa + ACP  (c0bsp)
   Genes: fig|6666666.1000596.peg.514 or fig|6666666.1000596.peg.1189 or fig|6666666.1000596.peg.1909

227. 3-methylbutanoyl-CoA:[acyl-carrier-protein] transferase (rxn05383_c0bsp), EC 2.3.1.0
   Isovaleryl-CoA + ACP ⇌ CoA + H+ + isovaleryl-ACP  (c0bsp)
   Genes: fig|6666666.1000596.peg.514 or fig|6666666.1000596.peg.1189 or fig|6666666.1000596.peg.1909

228. 3-methylbutanoyl-ACP:malonyl-[acyl-carrier-protein] C-acyltransferase (decarboxylating) (rxn05384_c0bsp), EC 2.3.1.0
   isovaleryl-ACP + Malonyl-acyl-carrierprotein- → CO2 + ACP + 5-methyl-3-oxo-hexanoyl-ACP  (c0bsp)
   Genes: (fig|6666666.1000596.peg.513 or fig|6666666.1000596.peg.4882) and (fig|6666666.1000596.peg.3958 or fig|6666666.1000596.peg.517)

229. 5-methyl-3-oxo-hexanoyl-ACP:NADP+ oxidoreductase (rxn05385_c0bsp), EC 1.1.1.0
   5-methyl-3-oxo-hexanoyl-ACP + NADPH + H+ ⇌ 5-methyl-3-hydroxy-hexanoyl-ACP + NADP  (c0bsp)
   Genes: fig|6666666.1000596.peg.179

230. 5-methyl-3-hydroxy-hexanoyl-ACP hydro-lyase (rxn05386_c0bsp), EC 4.2.1.0
   5-methyl-3-hydroxy-hexanoyl-ACP → 5-methyl-trans-hex-2-enoyl-ACP + H2O  (c0bsp)
   Genes: unknown gene

231. 5-methyl-trans-hex-2-enoyl-ACP:NAD+ oxidoreductase (A-specific) (rxn05439_c0bsp), EC 1.3.1.0
   5-methyl-trans-hex-2-enoyl-ACP + NADH + H+ → NAD + 5-methyl-hexanoyl-ACP  (c0bsp)
   Genes: fig|6666666.1000596.peg.4910

232. 5-methyl-hexanoyl-ACP:malonyl-[acyl-carrier-protein] C-acyltransferase (decarboxylating) (rxn05388_c0bsp), EC 2.3.1.0
   5-methyl-hexanoyl-ACP + Malonyl-acyl-carrierprotein- → CO2 + ACP + 7-methyl-3-oxo-octanoyl-ACP  (c0bsp)
   Genes: (fig|6666666.1000596.peg.517 or fig|6666666.1000596.peg.3958) and (fig|6666666.1000596.peg.4882 or fig|6666666.1000596.peg.513)

233. 7-methyl-3-oxo-octanoyl-ACP:NADP+ oxidoreductase (rxn05389_c0bsp), EC 1.1.1.0
   7-methyl-3-oxo-octanoyl-ACP + NADPH + H+ ⇌ 7-methyl-3-hydroxy-octanoyl-ACP + NADP  (c0bsp)
   Genes: fig|6666666.1000596.peg.179

234. 7-methyl-3-hydroxy-octanoyl-ACP hydro-lyase (rxn05390_c0bsp), EC 4.2.1.0
   7-methyl-3-hydroxy-octanoyl-ACP → H2O + 7-methyl-trans-oct-2-enoyl-ACP  (c0bsp)
   Genes: unknown gene

235. 7-methyl-trans-oct-2-enoyl-ACP:NAD+ oxidoreductase (A-specific) (rxn05440_c0bsp), EC 1.3.1.0
   NADH + 7-methyl-trans-oct-2-enoyl-ACP + H+ → NAD + 7-methyl-octanoyl-ACP  (c0bsp)
   Genes: fig|6666666.1000596.peg.4910

236. 7-methyl-octanoyl-ACP:malonyl-[acyl-carrier-protein] C-acyltransferase (decarboxylating) (rxn05392_c0bsp), EC 2.3.1.0
   Malonyl-acyl-carrierprotein- + 7-methyl-octanoyl-ACP → 9-methyl-3-oxo-decanoyl-ACP + CO2 + ACP  (c0bsp)
   Genes: (fig|6666666.1000596.peg.517 or fig|6666666.1000596.peg.3958) and (fig|6666666.1000596.peg.513 or fig|6666666.1000596.peg.4882)

237. 9-methyl-3-oxo-decanoyl-ACP:NADP+ oxidoreductase (rxn05393_c0bsp), EC 1.1.1.0
   NADPH + H+ + 9-methyl-3-oxo-decanoyl-ACP ⇌ 9-methyl-3-hydroxy-decanoyl-ACP + NADP  (c0bsp)
   Genes: fig|6666666.1000596.peg.179

238. 9-methyl-3-hydroxy-decanoyl-ACP hydro-lyase (rxn05394_c0bsp), EC 4.2.1.0
   9-methyl-3-hydroxy-decanoyl-ACP → H2O + 9-methyl-trans-dec-2-enoyl-ACP  (c0bsp)
   Genes: unknown gene

239. 9-methyl-trans-dec-2-enoyl-ACP:NAD+ oxidoreductase (A-specific) (rxn05441_c0bsp), EC 1.3.1.0
   9-methyl-trans-dec-2-enoyl-ACP + NADH + H+ → NAD + 9-methyl-decanoyl-ACP  (c0bsp)
   Genes: fig|6666666.1000596.peg.4910

240. 9-methyl-decanoyl-ACP:malonyl-[acyl-carrier-protein] C-acyltransferase (decarboxylating) (rxn05396_c0bsp), EC 2.3.1.0
   9-methyl-decanoyl-ACP + Malonyl-acyl-carrierprotein- → 11-methyl-3-oxo-dodecanoyl-ACP + CO2 + ACP  (c0bsp)
   Genes: (fig|6666666.1000596.peg.3958 or fig|6666666.1000596.peg.517) and (fig|6666666.1000596.peg.4882 or fig|6666666.1000596.peg.513)

241. 11-methyl-3-oxo-dodecanoyl-ACP:NADP+ oxidoreductase (rxn05397_c0bsp), EC 1.1.1.0
   NADPH + H+ + 11-methyl-3-oxo-dodecanoyl-ACP ⇌ 11-methyl-3-hydroxy-dodecanoyl-ACP + NADP  (c0bsp)
   Genes: fig|6666666.1000596.peg.179

242. 11-methyl-3-hydroxy-dodecanoyl-ACP hydro-lyase (rxn05398_c0bsp), EC 4.2.1.0
   11-methyl-3-hydroxy-dodecanoyl-ACP → H2O + 11-methyl-trans-dodec-2-enoyl-ACP  (c0bsp)
   Genes: unknown gene

243. 11-methyl-trans-dodec-2-enoyl-ACP:NAD+ oxidoreductase (A-specific) (rxn05442_c0bsp), EC 1.3.1.0
   11-methyl-trans-dodec-2-enoyl-ACP + NADH + H+ → NAD + 11-methyl-dodecanoyl-ACP  (c0bsp)
   Genes: fig|6666666.1000596.peg.4910

244. 11-methyl-dodecanoyl-ACP:malonyl-[acyl-carrier-protein] C-acyltransferase (decarboxylating) (rxn05400_c0bsp), EC 2.3.1.0
   11-methyl-dodecanoyl-ACP + Malonyl-acyl-carrierprotein- → 13-methyl-3-oxo-tetra-decanoyl-ACP + CO2 + ACP  (c0bsp)
   Genes: (fig|6666666.1000596.peg.4882 or fig|6666666.1000596.peg.513) and (fig|6666666.1000596.peg.517 or fig|6666666.1000596.peg.3958)

245. 13-methyl-3-oxo-tetra-decanoyl-ACP:NADP+ oxidoreductase (rxn05401_c0bsp), EC 1.1.1.0
   NADPH + H+ + 13-methyl-3-oxo-tetra-decanoyl-ACP ⇌ 13-methyl-3-hydroxy-tetra-decanoyl-ACP + NADP  (c0bsp)
   Genes: fig|6666666.1000596.peg.179

246. 13-methyl-3-hydroxy-tetra-decanoyl-ACP hydro-lyase (rxn05402_c0bsp), EC 4.2.1.0
   13-methyl-3-hydroxy-tetra-decanoyl-ACP → H2O + 13-methyl-trans-tetra-dec-2-enoyl-ACP  (c0bsp)
   Genes: unknown gene

247. 13-methyl-trans-tetra-dec-2-enoyl-ACP:NAD+ oxidoreductase (A-specific) (rxn05443_c0bsp), EC 1.3.1.0
   13-methyl-trans-tetra-dec-2-enoyl-ACP + NADH + H+ → NAD + 13-methyl-tetra-decanoyl-ACP  (c0bsp)
   Genes: fig|6666666.1000596.peg.4910

248. 13-methyl-tetra-decanoyl-ACP:malonyl-[acyl-carrier-protein] C-acyltransferase (decarboxylating) (rxn05404_c0bsp), EC 2.3.1.0
   13-methyl-tetra-decanoyl-ACP + Malonyl-acyl-carrierprotein- → 15-methyl-3-oxo-hexa-decanoyl-ACP + CO2 + ACP  (c0bsp)
   Genes: (fig|6666666.1000596.peg.3958 or fig|6666666.1000596.peg.517) and (fig|6666666.1000596.peg.4882 or fig|6666666.1000596.peg.513)

249. 15-methyl-3-oxo-hexa-decanoyl-ACP:NADP+ oxidoreductase (rxn05405_c0bsp), EC 1.1.1.0
   NADPH + H+ + 15-methyl-3-oxo-hexa-decanoyl-ACP ⇌ 15-methyl-3-hydroxy-hexa-decanoyl-ACP + NADP  (c0bsp)
   Genes: fig|6666666.1000596.peg.179

250. 15-methyl-3-hydroxy-hexa-decanoyl-ACP hydro-lyase (rxn05406_c0bsp), EC 4.2.1.0
   15-methyl-3-hydroxy-hexa-decanoyl-ACP → 15-methyl-trans-hexa-dec-2-enoyl-ACP + H2O  (c0bsp)
   Genes: unknown gene

251. 15-methyl-trans-hexa-dec-2-enoyl-ACP:NAD+ oxidoreductase (A-specific) (rxn05444_c0bsp), EC 1.3.1.0
   15-methyl-trans-hexa-dec-2-enoyl-ACP + NADH + H+ → 15-methyl-hexa-decanoyl-ACP + NAD  (c0bsp)
   Genes: fig|6666666.1000596.peg.4910

252. 4-methyl-3-oxo-pentanoyl-ACP:NADP+ oxidoreductase (rxn05410_c0bsp), EC 1.1.1.0
   4-methyl-3-oxo-pentanoyl-ACP + NADPH + H+ ⇌ 4-methyl-3-hydroxy-pentanoyl-ACP + NADP  (c0bsp)
   Genes: fig|6666666.1000596.peg.179

253. 4-methyl-3-oxo-hexanoyl-ACP:NADP+ oxidoreductase (rxn05360_c0bsp), EC 1.1.1.0
   NADPH + H+ + 4-methyl-3-oxo-hexanoyl-ACP ⇌ 4-methyl-3-hydroxy-hexanoyl-ACP + NADP  (c0bsp)
   Genes: fig|6666666.1000596.peg.179

254. 4-methyl-3-hydroxy-hexanoyl-ACP hydro-lyase (rxn05361_c0bsp), EC 4.2.1.0
   4-methyl-3-hydroxy-hexanoyl-ACP → 4-methyl-trans-hex-2-enoyl-ACP + H2O  (c0bsp)
   Genes: unknown gene

255. 4-methyl-trans-hex-2-enoyl-ACP:NAD+ oxidoreductase (A-specific) (rxn05433_c0bsp), EC 1.3.1.0
   4-methyl-trans-hex-2-enoyl-ACP + NADH + H+ → NAD + 4-methyl-hexanoyl-ACP  (c0bsp)
   Genes: fig|6666666.1000596.peg.4910

256. 4-methyl-hexanoyl-ACP:malonyl-[acyl-carrier-protein] C-acyltransferase (decarboxylating) (rxn05363_c0bsp), EC 2.3.1.0
   4-methyl-hexanoyl-ACP + Malonyl-acyl-carrierprotein- → CO2 + ACP + 6-methyl-3-oxo-octanoyl-ACP  (c0bsp)
   Genes: (fig|6666666.1000596.peg.513 or fig|6666666.1000596.peg.4882) and (fig|6666666.1000596.peg.3958 or fig|6666666.1000596.peg.517)

257. 6-methyl-3-oxo-octanoyl-ACP:NADP+ oxidoreductase (rxn05364_c0bsp), EC 1.1.1.0
   6-methyl-3-oxo-octanoyl-ACP + NADPH + H+ ⇌ 6-methyl-3-hydroxy-octanoyl-ACP + NADP  (c0bsp)
   Genes: fig|6666666.1000596.peg.179

258. 6-methyl-3-hydroxy-octanoyl-ACP hydro-lyase (rxn05365_c0bsp), EC 4.2.1.0
   6-methyl-3-hydroxy-octanoyl-ACP → H2O + 6-methyl-trans-oct-2-enoyl-ACP  (c0bsp)
   Genes: unknown gene

259. 6-methyl-trans-oct-2-enoyl-ACP:NAD+ oxidoreductase (A-specific) (rxn05434_c0bsp), EC 1.3.1.0
   6-methyl-trans-oct-2-enoyl-ACP + NADH + H+ → NAD + 6-methyl-octanoyl-ACP  (c0bsp)
   Genes: fig|6666666.1000596.peg.4910

260. 6-methyl-octanoyl-ACP:malonyl-[acyl-carrier-protein] C-acyltransferase (decarboxylating) (rxn05367_c0bsp), EC 2.3.1.0
   6-methyl-octanoyl-ACP + Malonyl-acyl-carrierprotein- → 8-methyl-3-oxo-decanoyl-ACP + CO2 + ACP  (c0bsp)
   Genes: (fig|6666666.1000596.peg.513 or fig|6666666.1000596.peg.4882) and (fig|6666666.1000596.peg.3958 or fig|6666666.1000596.peg.517)

261. 8-methyl-3-oxo-decanoyl-ACP:NADP+ oxidoreductase (rxn05368_c0bsp), EC 1.1.1.0
   NADPH + H+ + 8-methyl-3-oxo-decanoyl-ACP ⇌ 8-methyl-3-hydroxy-decanoyl-ACP + NADP  (c0bsp)
   Genes: fig|6666666.1000596.peg.179

262. 8-methyl-3-hydroxy-decanoyl-ACP hydro-lyase (rxn05369_c0bsp), EC 4.2.1.0
   8-methyl-3-hydroxy-decanoyl-ACP → 8-methyl-trans-dec-2-enoyl-ACP + H2O  (c0bsp)
   Genes: unknown gene

263. 8-methyl-trans-dec-2-enoyl-ACP:NAD+ oxidoreductase (A-specific) (rxn05435_c0bsp), EC 1.3.1.0
   8-methyl-trans-dec-2-enoyl-ACP + NADH + H+ → 8-methyl-decanoyl-ACP + NAD  (c0bsp)
   Genes: fig|6666666.1000596.peg.4910

264. 8-methyl-decanoyl-ACP:malonyl-[acyl-carrier-protein] C-acyltransferase (decarboxylating) (rxn05371_c0bsp), EC 2.3.1.0
   Malonyl-acyl-carrierprotein- + 8-methyl-decanoyl-ACP → 10-methyl-3-oxo-dodecanoyl-ACP + CO2 + ACP  (c0bsp)
   Genes: (fig|6666666.1000596.peg.4882 or fig|6666666.1000596.peg.513) and (fig|6666666.1000596.peg.3958 or fig|6666666.1000596.peg.517)

265. 10-methyl-3-oxo-dodecanoyl-ACP:NADP+ oxidoreductase (rxn05372_c0bsp), EC 1.1.1.0
   NADPH + H+ + 10-methyl-3-oxo-dodecanoyl-ACP ⇌ 10-methyl-3-hydroxy-dodecanoyl-ACP + NADP  (c0bsp)
   Genes: fig|6666666.1000596.peg.179

266. 10-methyl-3-hydroxy-dodecanoyl-ACP hydro-lyase (rxn05373_c0bsp), EC 4.2.1.0
   10-methyl-3-hydroxy-dodecanoyl-ACP → H2O + 10-methyl-trans-dodec-2-enoyl-ACP  (c0bsp)
   Genes: unknown gene

267. 10-methyl-trans-dodec-2-enoyl-ACP:NAD+ oxidoreductase (A-specific) (rxn05436_c0bsp), EC 1.3.1.0
   10-methyl-trans-dodec-2-enoyl-ACP + NADH + H+ → 10-methyl-dodecanoyl-ACP + NAD  (c0bsp)
   Genes: fig|6666666.1000596.peg.4910

268. 10-methyl-dodecanoyl-ACP:malonyl-[acyl-carrier-protein] C-acyltransferase (decarboxylating) (rxn05375_c0bsp), EC 2.3.1.0
   Malonyl-acyl-carrierprotein- + 10-methyl-dodecanoyl-ACP → CO2 + ACP + 12-methyl-3-oxo-tetra-decanoyl-ACP  (c0bsp)
   Genes: (fig|6666666.1000596.peg.4882 or fig|6666666.1000596.peg.513) and (fig|6666666.1000596.peg.517 or fig|6666666.1000596.peg.3958)

269. 12-methyl-3-oxo-tetra-decanoyl-ACP:NADP+ oxidoreductase (rxn05376_c0bsp), EC 1.1.1.0
   12-methyl-3-oxo-tetra-decanoyl-ACP + NADPH + H+ ⇌ 12-methyl-3-hydroxy-tetra-decanoyl-ACP + NADP  (c0bsp)
   Genes: fig|6666666.1000596.peg.179

270. 12-methyl-3-hydroxy-tetra-decanoyl-ACP hydro-lyase (rxn05377_c0bsp), EC 4.2.1.0
   12-methyl-3-hydroxy-tetra-decanoyl-ACP → H2O + 12-methyl-trans-tetra-dec-2-enoyl-ACP  (c0bsp)
   Genes: unknown gene

271. 12-methyl-trans-tetra-dec-2-enoyl-ACP:NAD+ oxidoreductase (A-specific) (rxn05437_c0bsp), EC 1.3.1.0
   12-methyl-trans-tetra-dec-2-enoyl-ACP + NADH + H+ → 12-methyl-tetra-decanoyl-ACP + NAD  (c0bsp)
   Genes: fig|6666666.1000596.peg.4910

272. 12-methyl-tetra-decanoyl-ACP:malonyl-[acyl-carrier-protein] C-acyltransferase (decarboxylating) (rxn05379_c0bsp), EC 2.3.1.0
   Malonyl-acyl-carrierprotein- + 12-methyl-tetra-decanoyl-ACP → CO2 + ACP + 14-methyl-3-oxo-hexa-decanoyl-ACP  (c0bsp)
   Genes: (fig|6666666.1000596.peg.3958 or fig|6666666.1000596.peg.517) and (fig|6666666.1000596.peg.513 or fig|6666666.1000596.peg.4882)

273. 14-methyl-3-oxo-hexa-decanoyl-ACP:NADP+ oxidoreductase (rxn05380_c0bsp), EC 1.1.1.0
   14-methyl-3-oxo-hexa-decanoyl-ACP + NADPH + H+ ⇌ 14-methyl-3-hydroxy-hexa-decanoyl-ACP + NADP  (c0bsp)
   Genes: fig|6666666.1000596.peg.179

274. 14-methyl-3-hydroxy-hexa-decanoyl-ACP hydro-lyase (rxn05381_c0bsp), EC 4.2.1.0
   14-methyl-3-hydroxy-hexa-decanoyl-ACP → H2O + 14-methyl-trans-hexa-dec-2-enoyl-ACP  (c0bsp)
   Genes: unknown gene

275. 14-methyl-trans-hexa-dec-2-enoyl-ACP:NAD+ oxidoreductase (A-specific) (rxn05438_c0bsp), EC 1.3.1.0
   14-methyl-trans-hexa-dec-2-enoyl-ACP + NADH + H+ → NAD + 14-methyl-hexa-decanoyl-ACP  (c0bsp)
   Genes: fig|6666666.1000596.peg.4910

276. DNA replication (rxn13783_c0bsp)
   → DNA  (c0bsp)
   Genes: fig|6666666.1000596.peg.1749 and fig|6666666.1000596.peg.444 and unknown genes and fig|6666666.1000596.peg.4475 and fig|6666666.1000596.peg.3971 and fig|6666666.1000596.peg.3947 and fig|6666666.1000596.peg.549 and (fig|6666666.1000596.peg.2397 or fig|6666666.1000596.peg.1694) and fig|6666666.1000596.peg.2196 and unknown gene and fig|6666666.1000596.peg.3995 and fig|6666666.1000596.peg.3952 and fig|6666666.1000596.peg.4009 and fig|6666666.1000596.peg.2724 and unknown genes and fig|6666666.1000596.peg.522 and fig|6666666.1000596.peg.1748 and fig|6666666.1000596.peg.3948 and unknown gene and fig|6666666.1000596.peg.2687 and fig|6666666.1000596.peg.3911

277. O-Succinylbenzoyl-CoA 1,4-dihydroxy-2-naphthoate-lyase (rxn02898_c0bsp), EC 4.1.3.36
   Succinylbenzoyl-CoA → 1-4-Dihydroxy-2-naphthoate + CoA  (c0bsp)
   Genes: fig|6666666.1000596.peg.355

278. ATP:D-ribose-5-phosphate 1-phosphotransferase (rxn00771_c0bsp), EC 2.7.1.18
   ribose-5-phosphate + ATP + H+ ⇌ Ribose + ADP  (c0bsp)
   Genes: fig|6666666.1000596.peg.3660

279. Deoxylimonate A-ring-lactonohydrolase (rxn06488_c0bsp), EC 3.1.1.46
   Deoxylimonate + H2O ⇌ Deoxylimononic acid + H+  (c0bsp)
   Genes: fig|6666666.1000596.peg.2626

280. succinate dehyrdogenase (rxn10126_c0bsp)
   FADH2 + Ubiquinone-8 → FAD + H+ + Ubiquinol-8  (c0bsp)
   Genes: (fig|6666666.1000596.peg.2434 and fig|6666666.1000596.peg.2433) or fig|6666666.1000596.peg.2435

281. rxn03463 (rxn03463_c0bsp), EC 2.4.99.8
   CMP-N-acetylneuraminate + GT1a ⇌ GQ1 + CMP + H+  (c0bsp)
   Genes: fig|6666666.1000596.peg.1838

282. ATP:nucleoside-phosphate phosphotransferase (rxn05814_c0bsp), EC 2.7.4.4
   Nucleoside phosphate + ATP ⇌ NDP + ADP  (c0bsp)
   Genes: fig|6666666.1000596.peg.441

283. Methyltransferase (rxn11944_c0bsp), EC 2.1.1.-
   Tetrahydropteroyltri-L-glutamate + S-Adenosyl-L-methionine → 5-Methyltetrahydropteroyltri-L-glutamate + S-Adenosyl-homocysteine + H+  (c0bsp)
   Genes: fig|6666666.1000596.peg.1336

284. diacylglycerol kinase (n-C14:1) (rxn08296_c0bsp), EC 2.7.1.107
   1,2-Diacyl-sn-glycerol + ATP ⇌ 1,2-ditetradec-7-enoyl-sn-glycerol + ADP  (c0bsp)
   Genes: fig|6666666.1000596.peg.2128

285. CDP-diacylglycerol synthetase (n-C14:1) (rxn08308_c0bsp), EC 2.7.7.41
   CTP + 1,2-ditetradec-7-enoyl-sn-glycerol ⇌ CDP-1,2-ditetradec-7-enoylglycerol + PPi + H+  (c0bsp)
   Genes: fig|6666666.1000596.peg.596

286. Phosphatidylserine syntase (n-C14:1) (rxn09207_c0bsp), EC 2.7.8.8
   L-Serine + CDP-1,2-ditetradec-7-enoylglycerol → CMP + 2 H+ + phosphatidylserine  (c0bsp)
   Genes: fig|6666666.1000596.peg.4127

287. Phosphatidylserine decarboxylase (n-C14:1) (rxn09199_c0bsp), EC 4.1.1.65
   phosphatidylserine + 2 H+ ⇌ phosphatidylethanolamine + CO2  (c0bsp)
   Genes: fig|6666666.1000596.peg.4482

288. O3 acetyl L serine thiosulfate 2 amino 2 carboxyethyltransferase reducing L cysteine forming (rxn05733_c0bsp), EC 2.5.1.47, 2.5.1.49
   H2S2O3 + O-Acetyl-L-serine + trdrd → Acetate + Sulfite + H+ + L-Cysteine + trdox  (c0bsp)
   Genes: fig|6666666.1000596.peg.2084 or fig|6666666.1000596.peg.4106 or fig|6666666.1000596.peg.1188

289. 4-Methylumbelliferyl-acetate acylhydrolase (rxn02892_c0bsp), EC 3.1.1.56
   4-Methylumbelliferyl acetate + H2O ⇌ Hymecromone + Acetate + H+  (c0bsp)
   Genes: fig|6666666.1000596.peg.842

290. ADP:alpha-D-aldose-1-phosphate adenylyltransferase (rxn12158_c0bsp), EC 2.7.7.36
   Glucose-1-phosphate + ADP ⇌ ADPglucose + Phosphate  (c0bsp)
   Genes: fig|6666666.1000596.peg.2539

291. FMNH2-dependent monooxygenase (sulfoacetate) (rxn08471_c0bsp)
   FMNH2 + Sulfoacetate + O2 → Glyoxalate + FMN + H2O + H+ + Sulfite  (c0bsp)
   Genes: fig|6666666.1000596.peg.1902

292. aldehyde dehydrogenase (glyoxylate, NAD) (rxn05734_c0bsp)
   H2O + NAD + Glyoxalate ⇌ Oxalate + NADH + 2 H+  (c0bsp)
   Genes: fig|6666666.1000596.peg.2587 or fig|6666666.1000596.peg.3721 or fig|6666666.1000596.peg.1037

293. rxn03185 (rxn03185_c0bsp), EC 2.4.99.8
   GD1a + CMP-N-acetylneuraminate ⇌ GT1b + CMP + H+  (c0bsp)
   Genes: fig|6666666.1000596.peg.1838

294. rxn02687 (rxn02687_c0bsp), EC 1.1.1.379, 1.2.1.-
   (R)-Mandelate + NAD ⇌ Benzoylformate + NADH + H+  (c0bsp)
   Genes: fig|6666666.1000596.peg.622

295. ATP sedoheptulose 1 phosphotransferase (rxn02703_c0bsp), EC 2.7.1.3
   Volemulose + ATP ⇌ Sedoheptulose 1-phosphate + ADP  (c0bsp)
   Genes: fig|6666666.1000596.peg.3063

296. reduced riboflavin NAD plus oxidoreductase (rxn08521_c0bsp), EC 1.5.1.30, 1.5.1.41
   Riboflavin + NADH + 2 H+ ⇌ Reduced + NAD  (c0bsp)
   Genes: fig|6666666.1000596.peg.1841

297. NAD kinase (dTTP) (rxn10060_c0bsp), EC 2.7.1.23
   TTP + NAD ⇌ dTDP + NADP + H+  (c0bsp)
   Genes: fig|6666666.1000596.peg.4653 or fig|6666666.1000596.peg.1835

298. palmitoyl-lipoteichoic acid synthesis (n=24), linked, N-acetylglucosamine substituted (rxn10307_c0bsp), EC 2.7.8.-
   Palmitoyllipoteichoic acid (n=24), linked, unsubstituted + 24 UDP-N-acetylglucosamine ⇌ Palmitoyllipoteichoic acid (n=24), linked, N-acetyl-D-glucosamine + 24 UDP  (c0bsp)
   Genes: fig|6666666.1000596.peg.1810

299. methionyl aminopeptidase (rxn12638_c0bsp)
   gly-pro-L + H2O → L-Proline + Glycine  (c0bsp)
   Genes: fig|6666666.1000596.peg.3492 or fig|6666666.1000596.peg.2186 or fig|6666666.1000596.peg.4179 or fig|6666666.1000596.peg.47 or fig|6666666.1000596.peg.3077 or fig|6666666.1000596.peg.1863

300. (S)-2-methylbutanoyl-CoA:oxygen 2,3-oxidoreductase (rxn02268_c0bsp), EC 1.3.99.2
   O2 + 2 2-Methylbutyryl-CoA → 2 Tiglyl-CoA + 2 H2O  (c0bsp)
   Genes: fig|6666666.1000596.peg.3676 or fig|6666666.1000596.peg.3677

301. FACOAL150(anteiso) (rxn05248_c0bsp), EC 6.2.1.3
   fa4 + ATP + CoA → fa4coa + PPi + AMP  (c0bsp)
   Genes: fig|6666666.1000596.peg.1346 or fig|6666666.1000596.peg.1595 or fig|6666666.1000596.peg.4671 or fig|6666666.1000596.peg.2451 or fig|6666666.1000596.peg.1204 or fig|6666666.1000596.peg.1542

302. lactate oxidation (rxn08792_c0bsp), EC 1.1.2.3
   L-Lactate + Ubiquinone-8 → Pyruvate + Ubiquinol-8  (c0bsp)
   Genes: fig|6666666.1000596.peg.3969

303. isopentadecanoyl-Diacylglycerol kinase (rxn10256_c0bsp), EC 2.7.1.107
   1,2-Diisopentadecanoyl-sn-glycerol + ATP ⇌ 1,2-diisopentadecanoyl-sn-glycerol 3-phosphate + ADP  (c0bsp)
   Genes: fig|6666666.1000596.peg.2128

304. isopentadecanoyl-phosphatidate cytidylyltransferase (rxn10223_c0bsp), EC 2.7.7.41
   CTP + 1,2-diisopentadecanoyl-sn-glycerol 3-phosphate ⇌ PPi + H+ + CDP-1,2-diisopentadecanoylglycerol  (c0bsp)
   Genes: fig|6666666.1000596.peg.596

305. isopentadecanoyl-CDPdiacylglycerol-serine O-phosphatidyltransferase (rxn10229_c0bsp), EC 2.7.8.8
   L-Serine + CDP-1,2-diisopentadecanoylglycerol → CMP + 2 H+ + Diisopentadecanoylphosphatidylserine  (c0bsp)
   Genes: fig|6666666.1000596.peg.4127

306. isopentadecanoyl-phosphatidylserine decarboxylase (rxn10235_c0bsp), EC 4.1.1.65
   Diisopentadecanoylphosphatidylserine + 2 H+ ⇌ Diisopentadecanoylphosphatidylethanolamine + CO2  (c0bsp)
   Genes: fig|6666666.1000596.peg.4482

307. anteisopentadecanoyl-lipoteichoic acid synthesis (n=24), linked, N-acetylglucosamine substituted (rxn10314_c0bsp), EC 2.7.8.-
   Anteisopentadecanoyllipoteichoic acid (n=24), linked, unsubstituted + 24 UDP-N-acetylglucosamine ⇌ Anteisopentadecanoyllipoteichoic acid (n=24), linked, N-acetyl-D-glucosamine + 24 UDP  (c0bsp)
   Genes: fig|6666666.1000596.peg.1810

308. Biuret amidohydrolase (rxn03848_c0bsp), EC 3.5.1.84
   Biuret + H2O + H+ ⇌ Urea + CO2 + NH3  (c0bsp)
   Genes: fig|6666666.1000596.peg.445 or fig|6666666.1000596.peg.1246

309. D ribose aldose ketose isomerase (rxn00798_c0bsp), EC 5.3.1.20
   D-Ribose ⇌ D-Ribulose  (c0bsp)
   Genes: fig|6666666.1000596.peg.1664

310. diacylglycerol kinase (n-C18:1) (rxn08300_c0bsp), EC 2.7.1.107
   1,2-Diacyl-sn-glycerol + ATP ⇌ 1,2-dioctadec-11-enoyl-sn-glycerol + ADP  (c0bsp)
   Genes: fig|6666666.1000596.peg.2128

311. CDP-diacylglycerol synthetase (n-C18:1) (rxn08312_c0bsp), EC 2.7.7.41
   CTP + 1,2-dioctadec-11-enoyl-sn-glycerol ⇌ PPi + H+ + CDP-1,2-dioctadec-11-enoylglycerol  (c0bsp)
   Genes: fig|6666666.1000596.peg.596

312. Phosphatidylserine syntase (n-C18:1) (rxn09211_c0bsp), EC 2.7.8.8
   L-Serine + CDP-1,2-dioctadec-11-enoylglycerol → phosphatidylserine + CMP + 2 H+  (c0bsp)
   Genes: fig|6666666.1000596.peg.4127

313. Phosphatidylserine decarboxylase (n-C18:1) (rxn09203_c0bsp), EC 4.1.1.65
   2 H+ + phosphatidylserine ⇌ phosphatidylethanolamine + CO2  (c0bsp)
   Genes: fig|6666666.1000596.peg.4482

314. diacylglycerol kinase (n-C16:0) (rxn08297_c0bsp), EC 2.7.1.107
   1,2-Diacyl-sn-glycerol + ATP ⇌ 1,2-dihexadecanoyl-sn-glycerol + ADP  (c0bsp)
   Genes: fig|6666666.1000596.peg.2128

315. CDP-diacylglycerol synthetase (n-C16:0) (rxn08309_c0bsp), EC 2.7.7.41
   CTP + 1,2-dihexadecanoyl-sn-glycerol ⇌ PPi + H+ + CDP-1,2-dihexadecanoylglycerol  (c0bsp)
   Genes: fig|6666666.1000596.peg.596

316. Phosphatidylserine syntase (n-C16:0) (rxn09208_c0bsp), EC 2.7.8.8
   L-Serine + CDP-1,2-dihexadecanoylglycerol → CMP + 2 H+ + phosphatidylserine  (c0bsp)
   Genes: fig|6666666.1000596.peg.4127

317. Phosphatidylserine decarboxylase (n-C16:0) (rxn09200_c0bsp), EC 4.1.1.65
   phosphatidylserine + 2 H+ ⇌ phosphatidylethanolamine + CO2  (c0bsp)
   Genes: fig|6666666.1000596.peg.4482

318. FMN-dependent monooxygenase (hexanesulfonate) (rxn10067_c0bsp)
   hexanesulfonate + O2 + FMNH2 → hexanal + H2O + FMN + H+ + Sulfite  (c0bsp)
   Genes: fig|6666666.1000596.peg.1902

319. 14-methyl-trans-pentadec-2-enoyl-ACP:NAD+ oxidoreductase (A-specific) (rxn05450_c0bsp), EC 1.3.1.0
   14-methyl-trans-pentadec-2-enoyl-ACP + NADH + H+ → 14-methyl-pentadecanoyl-ACP + NAD  (c0bsp)
   Genes: fig|6666666.1000596.peg.4910

320. Undecaprenyl-diphospho-N-acetylmuramoyl-(N-acetylglucosamine)- (rxn03406_c0bsp), EC 6.3.1.2
   Undecaprenyl-diphospho-N-acetylmuramoyl-(N-acetylglucosamine)-L-alanyl-D-glutamyl-L-lysyl-D-alanyl-D-alanine + ATP + NH3 → Undecaprenyl-diphospho-N-acetylmuramoyl-(N-acetylglucosamine)-L-alanyl-D-glutaminyl-L-lysyl-D-alanyl-D-alanine + ADP + Phosphate + H+  (c0bsp)
   Genes: fig|6666666.1000596.peg.722

321. AMP sulfite thioredoxin disulfide oxidoreductaseadenosine 5 phosphosulfate forming (rxn05256_c0bsp), EC 1.8.4.10
   APS + trdrd → AMP + H+ + Sulfite + trdox  (c0bsp)
   Genes: fig|6666666.1000596.peg.2540 and unknown gene

322. 10-methyl-trans-undec-2-enoyl-ACP:NAD+ oxidoreductase (A-specific) (rxn05448_c0bsp), EC 1.3.1.0
   10-methyl-trans-undec-2-enoyl-ACP + NADH + H+ → 10-methyl-undecanoyl-ACP + NAD  (c0bsp)
   Genes: fig|6666666.1000596.peg.4910

323. 10-methyl-undecanoyl-ACP:malonyl-[acyl-carrier-protein] C-acyltransferase (decarboxylating) (rxn05425_c0bsp), EC 2.3.1.0
   Malonyl-acyl-carrierprotein- + 10-methyl-undecanoyl-ACP → CO2 + ACP + 12-methyl-3-oxo-tridecanoyl-ACP  (c0bsp)
   Genes: (fig|6666666.1000596.peg.3958 or fig|6666666.1000596.peg.517) and (fig|6666666.1000596.peg.4882 or fig|6666666.1000596.peg.513)

324. 12-methyl-3-oxo-tridecanoyl-ACP:NADP+ oxidoreductase (rxn05426_c0bsp), EC 1.1.1.0
   12-methyl-3-oxo-tridecanoyl-ACP + NADPH + H+ ⇌ 12-methyl-3-hydroxy-tridecanoyl-ACP + NADP  (c0bsp)
   Genes: fig|6666666.1000596.peg.179

325. 6-methyl-trans-hept-2-enoyl-ACP:NAD+ oxidoreductase (A-specific) (rxn05446_c0bsp), EC 1.3.1.0
   6-methyl-trans-hept-2-enoyl-ACP + NADH + H+ → NAD + 6-methyl-heptanoyl-ACP  (c0bsp)
   Genes: fig|6666666.1000596.peg.4910